Valine, leucine and isoleucine degradation;Valine, leucine and isoleucine biosynthesis in an organism or community that the file does not name
Subsystem of universe_draft (cdanielmachado/carveme), a genome-scale metabolic model of an organism or community that the file does not name. It holds 3 reactions.
The model file names no subsystems; reactions are grouped by the subsystem or pathway that their identifiers have in BiGG, VMH, KEGG or MetaCyc, so a group may be only a fragment of its pathway.

- 2-Oxoglutarate + L-Leucine ⇌ 4-Methyl-2-oxopentanoate + L-Glutamate in the chloroplast. Branched-chain-amino-acid transaminase, glutamate forming, chloroplast (EC 2.6.1.67), no gene assigned.
- (S)-3-Methyl-2-oxopentanoate + L-Glutamate ⇌ 2-Oxoglutarate + L-Isoleucine in the chloroplast. Branched-chain-amino-acid transaminase, chloroplast (EC 2.6.1.42), no gene assigned.
- 2-Oxoglutarate + L-Valine ⇌ 3-Methyl-2-oxobutanoate + L-Glutamate in the chloroplast. Branched-chain-amino-acid transaminase, valine forming, chloroplast (EC 2.6.1.6), no gene assigned.